One subsystem of Path2Models BMID000000142608, a genome-scale metabolic model of Listeria monocytogenes 07PF0776: 3 reactions and 2 genes.
The model assigns no subsystems; reactions are grouped by the KEGG pathway of their KEGG reaction, so a group may be only a fragment of its pathway. Arrows are two-way because the pipeline did not curate directions.

1. butanoyl-CoA:acetyl-CoA C-butanoyltransferase, EC 2.3.1.155, 2.3.1.16, 2.3.1.9
   CoA + 3-oxohexanoyl-CoA ⇌ acetyl-CoA(4-) + butanoyl-CoA  (intracellular)
   Genes: MUO_07295
   KEGG R01177

2. Acetyl-CoA:acetyl-CoA C-acetyltransferase, EC 2.3.1.16, 2.3.1.9
   CoA + acetoacetyl-CoA(4-) ⇌ 2 acetyl-CoA(4-)  (intracellular)
   Genes: MUO_07295
   KEGG R00238

3. primary_alcohol:NAD+ oxidoreductase, EC 1.1.1.1, 1.1.1.71
   H(+) + NADH(2-) + aldehyde ⇌ NAD(+) + a primary alcohol  (intracellular)
   Genes: MUO_08395
   KEGG R00623, R07326

Genes: MUO_07295, MUO_08395

Subsystem: Fatty acid degradation